KBase model GCF_000283575.1: Glycine, serine and threonine metabolism
Organism: Oscillibacter valericigenes Sjm18-20
18 reactions and 38 genes.
The model file names no subsystems; reactions are grouped by the subsystem or pathway that their identifiers have in BiGG, VMH, KEGG or MetaCyc, so a group may be only a fragment of its pathway.

1. ATP:L-aspartate 4-phosphotransferase (rxn00337_c0), EC 2.7.2.4
   ATP + L-Aspartate <=> ADP + 4-Phospho-L-aspartate  (cytosol)
   Genes: OBV_RS09985
   KEGG R00480

2. L-Aspartate-4-semialdehyde:NADP+ oxidoreductase (phosphorylating) (rxn01643_c0), EC 1.2.1.11
   NADPH + H+ + 4-Phospho-L-aspartate => NADP + Phosphate + L-Aspartate4-semialdehyde  (cytosol)
   Genes: OBV_RS10290
   KEGG R02291

3. L-Homoserine:NAD+ oxidoreductase (rxn01301_c0), EC 1.1.1.3
   NAD + L-Homoserine <=> NADH + H+ + L-Aspartate4-semialdehyde  (cytosol)
   Genes: OBV_RS09980
   KEGG R01773

4. L-Homoserine:NADP+ oxidoreductase (rxn01302_c0), EC 1.1.1.3
   NADP + L-Homoserine <=> NADPH + H+ + L-Aspartate4-semialdehyde  (cytosol)
   Genes: OBV_RS09980
   KEGG R01775

5. ATP:(R)-glycerate 3-phosphotransferase (rxn01102_c0), EC 2.7.1.31
   ATP + Glycerate <=> ADP + H+ + 3-Phosphoglycerate  (cytosol)
   Genes: OBV_RS17245
   KEGG R01514

6. 3-Phospho-D-glycerate:NAD+ 2-oxidoreductase (rxn01101_c0), EC 1.1.1.95
   NAD + 3-Phosphoglycerate <=> NADH + H+ + 3-Phosphonooxypyruvate  (cytosol)
   Genes: OBV_RS12395 and OBV_RS03050 and OBV_RS11255 and OBV_RS04935 and OBV_RS18990 and OBV_RS05250 and OBV_RS01705 and OBV_RS15450 and OBV_RS18440 and OBV_RS20760
   KEGG R01513

7. 3-Phosphoserine:2-oxoglutarate aminotransferase (rxn02914_c0), EC 2.6.1.52
   2-Oxoglutarate + phosphoserine <=> L-Glutamate + 3-Phosphonooxypyruvate  (cytosol)
   Genes: OBV_RS12390
   KEGG R04173

8. O-phospho-L-homoserine phosphate-lyase (adding water;L-threonine-forming) (rxn01069_c0), EC 4.2.3.1, 4.2.99.2
   H2O + O-Phospho-L-homoserine => Phosphate + L-Threonine  (cytosol)
   Genes: OBV_RS13075 and OBV_RS08880
   KEGG R01466

9. L-threonine ammonia-lyase (2-oxobutanoate-forming) (rxn00737_c0), EC 4.3.1.19
   L-Threonine => NH3 + 2-Oxobutyrate  (cytosol)
   Genes: OBV_RS00395 and OBV_RS18470 and OBV_RS02150 and OBV_RS14325
   KEGG R00996

10. L-threonine acetaldehyde-lyase (glycine-forming) (rxn00541_c0), EC 4.1.2.5
   L-Threonine <=> Glycine + Acetaldehyde  (cytosol)
   Genes: OBV_RS11375
   KEGG R00751

11. 5,10-Methylenetetrahydrofolate:glycine hydroxymethyltransferase (rxn00692_c0), EC 2.1.2.1
   H2O + Glycine + 5-10-Methylenetetrahydrofolate <=> L-Serine + Tetrahydrofolate  (cytosol)
   Genes: OBV_RS07545 and OBV_RS07250
   KEGG R00945

12. L-serine ammonia-lyase (rxn00165_c0), EC 4.2.1.13, 4.3.1.17, 4.3.1.19
   L-Serine => NH3 + Pyruvate  (cytosol)
   Genes: OBV_RS09435 and OBV_RS09430 and OBV_RS17120
   KEGG R00220

13. L-serine hydro-lyase [adding 1-C-(indol-3-yl)glycerol 3-phosphate; L-tryptophan and glyceraldehyde-3-phosphate-forming] (rxn01964_c0), EC 4.2.1.20
   L-Serine + Indoleglycerol phosphate => H2O + L-Tryptophan + Glyceraldehyde3-phosphate  (cytosol)
   Genes: OBV_RS05100 and OBV_RS05105
   KEGG R02722

14. S-aminomethyldihydrolipoylprotein:(6S)-tetrahydrofolate aminomethyltransferase (ammonia-forming) (rxn06600_c0), EC 2.1.2.10
   Tetrahydrofolate + S-Aminomethyldihydrolipoylprotein => NH3 + 5-10-Methylenetetrahydrofolate + Dihydrolipolprotein  (cytosol)
   Genes: OBV_RS17905 and OBV_RS17910
   KEGG R04125

15. dihydrolipoylprotein:NAD+ oxidoreductase (rxn06493_c0), EC 1.8.1.4
   NAD + Dihydrolipolprotein <=> NADH + H+ + Lipoylprotein  (cytosol)
   Genes: (OBV_RS17885 and OBV_RS09485) or OBV_RS17905 or (OBV_RS17895 and OBV_RS02125 and OBV_RS17905 and OBV_RS17900 and OBV_RS02120)
   KEGG R03815

16. glycine:lipoylprotein oxidoreductase (decarboxylating and acceptor-aminomethylating) (rxn06377_c0), EC 1.4.4.2
   Glycine + H+ + Lipoylprotein => CO2 + S-Aminomethyldihydrolipoylprotein  (cytosol)
   Genes: (OBV_RS02125 and OBV_RS17895) or (OBV_RS17900 and OBV_RS02120)
   KEGG R03425

17. D-serine ammonia-lyase (rxn00166_c0), EC 4.3.1.18
   D-Serine => NH3 + Pyruvate  (cytosol)
   Genes: OBV_RS13725
   KEGG R00221

18. O-phospho-L-serine phosphohydrolase (rxn00420_c0), EC 3.1.3.3
   H2O + phosphoserine => Phosphate + L-Serine  (cytosol)
   KEGG R00582

Genes: OBV_RS09435, OBV_RS09430, OBV_RS17120, OBV_RS17885, OBV_RS09485, OBV_RS17905, OBV_RS17895, OBV_RS02125, OBV_RS17900, OBV_RS02120, OBV_RS09985, OBV_RS17245, OBV_RS07545, OBV_RS07250, OBV_RS09980, OBV_RS10290, OBV_RS00395, OBV_RS18470, OBV_RS02150, OBV_RS14325, OBV_RS13075, OBV_RS08880, OBV_RS12395, OBV_RS03050, OBV_RS11255, OBV_RS04935, OBV_RS18990, OBV_RS05250, OBV_RS01705, OBV_RS15450, OBV_RS18440, OBV_RS20760, OBV_RS17910, OBV_RS13725, OBV_RS11375, OBV_RS05100, OBV_RS05105, OBV_RS12390